A KEGG organism pathway
Organism: Acinetobacter venetianus (Prokaryotes > Bacteria > other Gammaproteobacteria > Acinetobacter)
Derived from the reference map by orthology, which does not show that the pathway is active here.
Only part of this genome's gene assignments is listed here. (part 2 of 2)

Further reactions
L-Glutamate <=> 2-Oxoglutarate. L-Glutamate + NAD+ + H2O <=> 2-Oxoglutarate + Ammonia + NADH + H+ (R00243, EC 1.4.1.3). Catalysed by glutamate dehydrogenase (NAD(P)+): HWI77_08215, HWI77_09800.
2-Oxoglutarate <=> Succinyl-CoA. 2-Oxoglutarate + CoA + NAD+ <=> Succinyl-CoA + CO2 + NADH + H+ (R08549, EC 1.2.1.105). Catalysed by dihydrolipoyl dehydrogenase: lpdA; 2-oxoglutarate dehydrogenase E2 component (dihydrolipoamide succinyltransferase): odhB (HWI77_04015).
4-Aminobutanoate <=> Succinate semialdehyde. 4-Aminobutanoate + 2-Oxoglutarate <=> Succinate semialdehyde + L-Glutamate (R01648, EC 2.6.1.19). Catalysed by 4-aminobutyrate aminotransferase: gabT (HWI77_00895), gabT (HWI77_18145).
5-Aminolevulinate <=> Porphobilinogen. 2 5-Aminolevulinate <=> Porphobilinogen + 2 H2O (R00036, EC 4.2.1.24). Catalysed by porphobilinogen synthase: hemB (HWI77_12520).
Porphobilinogen <=> Hydroxymethylbilane. 4 Porphobilinogen + H2O <=> Hydroxymethylbilane + 4 Ammonia (R00084, EC 2.5.1.61). Catalysed by hydroxymethylbilane synthase: hemC (HWI77_15630).
Uroporphyrinogen III <=> Precorrin 2. 2 S-Adenosyl-L-methionine + Uroporphyrinogen III <=> 2 S-Adenosyl-L-homocysteine + Precorrin 2 (R03194, EC 2.1.1.107). Catalysed by uroporphyrin-III C-methyltransferase / precorrin-2 dehydrogenase / sirohydrochlorin ferrochelatase: cobA (HWI77_03875).
Precorrin 2 <=> Sirohydrochlorin. Precorrin 2 + NAD+ <=> Sirohydrochlorin + NADH + H+ (R03947, EC 1.3.1.76). Catalysed by uroporphyrin-III C-methyltransferase / precorrin-2 dehydrogenase / sirohydrochlorin ferrochelatase: cobA.
Isocitrate <=> Glyoxylate. Isocitrate <=> Succinate + Glyoxylate (R00479, EC 4.1.3.1). Catalysed by isocitrate/methylisocitrate lyase: HWI77_11370.
3-Phospho-D-glycerate <=> 3-Phosphonooxypyruvate. 3-Phospho-D-glycerate + NAD+ <=> 3-Phosphonooxypyruvate + NADH + H+ (R01513, EC 1.1.1.95). Catalysed by D-3-phosphoglycerate dehydrogenase / 2-oxoglutarate reductase: serA (HWI77_01550).
Hydrogen sulfide + O-Acetyl-L-serine <=> Acetate + L-Cysteine. O-Acetyl-L-serine + Hydrogen sulfide <=> L-Cysteine + Acetate (R00897, EC 2.5.1.47). Catalysed by cysteine synthase: cysK (HWI77_16015).
L-Serine <=> 5,10-Methylenetetrahydromethanopterin. L-Serine + 5,6,7,8-Tetrahydromethanopterin <=> 5,10-Methylenetetrahydromethanopterin + Glycine + H2O (R09099, EC 2.1.2.1). Catalysed by glycine hydroxymethyltransferase: HWI77_09465.
2-Phospho-D-glycerate <=> 3-Phospho-D-glycerate (R01518, EC 5.4.2.12). Catalysed by 2,3-bisphosphoglycerate-independent phosphoglycerate mutase: HWI77_15765.
alpha-D-Glucose 6-phosphate <=> beta-D-Fructose 6-phosphate (R02740, EC 5.3.1.9). Catalysed by glucose-6-phosphate isomerase: pgi.
Toluate <=> cis-1,2-Dihydroxy-4-methylcyclohexa-3,5-diene-1-carboxylate. Toluate + Oxygen + NADPH + H+ <=> cis-1,2-Dihydroxy-4-methylcyclohexa-3,5-diene-1-carboxylate + NADP+ (R05291, EC 1.14.12.-). Catalysed by benzoate/toluate 1,2-dioxygenase subunit alpha: benA; benzoate/toluate 1,2-dioxygenase subunit beta: benB; benzoate/toluate 1,2-dioxygenase reductase component: HWI77_08290.
cis-1,2-Dihydroxy-4-methylcyclohexa-3,5-diene-1-carboxylate <=> 4-Methylcatechol. cis-1,2-Dihydroxy-4-methylcyclohexa-3,5-diene-1-carboxylate + NADP+ <=> 4-Methylcatechol + CO2 + NADPH + H+ (R05293, EC 1.3.1.67). Catalysed by dihydroxycyclohexadiene carboxylate dehydrogenase: HWI77_08295.
3,4-Dihydroxybenzoate <=> 3-Carboxy-cis,cis-muconate. 3,4-Dihydroxybenzoate + Oxygen <=> 3-Carboxy-cis,cis-muconate (R01631, EC 1.13.11.3). Catalysed by protocatechuate 3,4-dioxygenase, alpha subunit: pcaG (HWI77_09970); protocatechuate 3,4-dioxygenase, beta subunit: pcaH (HWI77_09975).
Formate <=> CO2. Formate + NAD+ <=> H+ + CO2 + NADH (R00519, EC 1.17.1.9). Catalysed by formate dehydrogenase major subunit: fdhF (HWI77_17960).
Benzoate <=> (1R,6S)-1,6-Dihydroxycyclohexa-2,4-diene-1-carboxylate. Benzoate + NADPH + H+ + Oxygen <=> (1R,6S)-1,6-Dihydroxycyclohexa-2,4-diene-1-carboxylate + NADP+ (R05622, EC 1.14.12.10). Catalysed by benzoate/toluate 1,2-dioxygenase subunit alpha: benA; benzoate/toluate 1,2-dioxygenase subunit beta: benB; benzoate/toluate 1,2-dioxygenase reductase component: HWI77_08290.
S-(Hydroxymethyl)glutathione <=> S-Formylglutathione. S-(Hydroxymethyl)glutathione + NAD+ <=> S-Formylglutathione + NADH + H+ (R06983, EC 1.1.1.284). Catalysed by S-(hydroxymethyl)glutathione dehydrogenase / alcohol dehydrogenase: HWI77_08405.
S-Formylglutathione <=> Formate. S-Formylglutathione + H2O <=> Formate + Glutathione (R00527, EC 3.1.2.12). Catalysed by S-formylglutathione hydrolase: fghA (HWI77_13615).
D-Gluconic acid <=> 2-Keto-D-gluconic acid. D-Gluconic acid + NADP+ <=> 2-Keto-D-gluconic acid + NADPH + H+ (R01739, EC 1.1.1.215). Catalysed by glyoxylate/hydroxypyruvate/2-ketogluconate reductase: HWI77_11175.
L-2,4-Diaminobutanoate <=> 1,3-Diaminopropane. L-2,4-Diaminobutanoate <=> 1,3-Diaminopropane + CO2 (R07650, EC 4.1.1.86). Catalysed by L-2,4-diaminobutyrate decarboxylase: HWI77_18155, HWI77_18435.
Ectoine <=> 5-Hydroxyectoine. Ectoine + 2-Oxoglutarate + Oxygen <=> 5-Hydroxyectoine + Succinate + CO2 (R08050, EC 1.14.11.55). Catalysed by ectoine hydroxylase: thpD (HWI77_14085).
3-Hydroxypimeloyl-CoA <=> 3-Oxopimeloyl-CoA. 3-Hydroxypimeloyl-CoA + NAD+ <=> 3-Oxopimeloyl-CoA + NADH + H+ (R05305, EC 1.1.1.35). Catalysed by 3-hydroxyacyl-CoA dehydrogenase / enoyl-CoA hydratase / 3-hydroxybutyryl-CoA epimerase: HWI77_03150; 3-hydroxyacyl-CoA dehydrogenase / enoyl-CoA hydratase / 3-hydroxybutyryl-CoA epimerase / enoyl-CoA isomerase: fadB.
3-Oxopimeloyl-CoA <=> Glutaryl-CoA. 3-Oxopimeloyl-CoA + CoA <=> Glutaryl-CoA + Acetyl-CoA (R05586, EC 2.3.1.16). Catalysed by acetyl-CoA acyltransferase: fadA.
Xanthine <=> Urate. Xanthine + NAD+ + H2O <=> Urate + NADH + H+ (R02103, EC 1.17.1.4). Catalysed by xanthine dehydrogenase YagT iron-sulfur-binding subunit: HWI77_18335.
5-Hydroxyisourate <=> 5-Hydroxy-2-oxo-4-ureido-2,5-dihydro-1H-imidazole-5-carboxylate. 5-Hydroxyisourate + H2O <=> 5-Hydroxy-2-oxo-4-ureido-2,5-dihydro-1H-imidazole-5-carboxylate (R06601, EC 3.5.2.17). Catalysed by 5-hydroxyisourate hydrolase: uraH (HWI77_09940), uraH (HWI77_18220).
5-Hydroxy-2-oxo-4-ureido-2,5-dihydro-1H-imidazole-5-carboxylate <=> (S)-Allantoin. 5-Hydroxy-2-oxo-4-ureido-2,5-dihydro-1H-imidazole-5-carboxylate <=> (S)-Allantoin + CO2 (R06604, EC 4.1.1.97). Catalysed by 2-oxo-4-hydroxy-4-carboxy-5-ureidoimidazoline decarboxylase: uraD (HWI77_09945).
(S)-Allantoin <=> Allantoate. (S)-Allantoin + H2O <=> Allantoate (R02425, EC 3.5.2.5). Catalysed by allantoinase: puuE (HWI77_09850).
Allantoate <=> (S)-Ureidoglycolate + Urea. Allantoate + H2O <=> (S)-Ureidoglycolate + Urea (R02422, EC 3.5.3.4). Catalysed by allantoicase: alc (HWI77_09890).
Ammonia <=> L-Glutamine. ATP + L-Glutamate + Ammonia <=> ADP + Orthophosphate + L-Glutamine (R00253, EC 6.3.1.2). Catalysed by glutamine synthetase: glnA (HWI77_11855).
Urate <=> 5-Hydroxyisourate. Urate + NADH + H+ + Oxygen <=> 5-Hydroxyisourate + NAD+ + H2O (R09514, EC 1.14.13.113). Catalysed by FAD-dependent urate hydroxylase: hpxO (HWI77_09900).
Acrylic acid <=> Acrylamide. Acrylic acid + Ammonia <=> Acrylamide + H2O (R05551, EC 3.5.1.4). Catalysed by amidase: HWI77_07385.
O-Succinyl-L-homoserine + Hydrogen sulfide <=> L-Homocysteine + Succinate (R01288, EC 2.5.1.-). Catalysed by O-succinylhomoserine sulfhydrylase: HWI77_07860.
3-Oxoadipate <=> 3-Oxoadipyl-CoA. Succinyl-CoA + 3-Oxoadipate <=> Succinate + 3-Oxoadipyl-CoA (R02990, EC 2.8.3.6). Catalysed by 3-oxoadipate CoA-transferase, beta subunit: HWI77_08310.
Thiosulfate <=> Sulfite. Thiosulfate + Cyanide ion <=> Sulfite + Thiocyanate (R01931, EC 2.8.1.1). Catalysed by thiosulfate/3-mercaptopyruvate sulfurtransferase: HWI77_00405.
D-Glucose 1-phosphate <=> UDP-glucose. UTP + D-Glucose 1-phosphate <=> Diphosphate + UDP-glucose (R00289, EC 2.7.7.9). Catalysed by UTP--glucose-1-phosphate uridylyltransferase: galU (HWI77_16520).
UDP-glucose <=> UDP-glucuronate. UDP-glucose + H2O + 2 NAD+ <=> UDP-glucuronate + 2 NADH + 2 H+ (R00286, EC 1.1.1.22). Catalysed by UDPglucose 6-dehydrogenase: HWI77_02860, HWI77_16515.
O-Phospho-L-serine <=> L-Serine. O-Phospho-L-serine + H2O <=> L-Serine + Orthophosphate (R00582, EC 3.1.3.3). Catalysed by phosphoserine phosphatase: serB (HWI77_00375); phosphoserine / homoserine phosphotransferase: thrH (HWI77_03590).
Ethanol <=> Acetaldehyde. Ethanol + NADP+ <=> Acetaldehyde + NADPH + H+ (R00746, EC 1.1.1.2). Catalysed by alcohol/geraniol dehydrogenase (NADP+): HWI77_00240, HWI77_17310; alcohol dehydrogenase (NADP+): HWI77_17580.
Ethanol <=> Acetaldehyde. Ethanol + NAD+ <=> Acetaldehyde + NADH + H+ (R00754, EC 1.1.1.1). Catalysed by alcohol dehydrogenase: HWI77_03905, HWI77_07310; S-(hydroxymethyl)glutathione dehydrogenase / alcohol dehydrogenase: HWI77_08405; alcohol dehydrogenase: HWI77_08335.
D-Fructose 1-phosphate <=> Glycerone phosphate. D-Fructose 1-phosphate <=> Glycerone phosphate + D-Glyceraldehyde (R02568, EC 4.1.2.13). Catalysed by fructose-bisphosphate aldolase, class II: HWI77_08985.
D-Glucose 1-phosphate <=> alpha-D-Glucose 6-phosphate (R00959, EC 5.4.2.2). Catalysed by phosphomannomutase / phosphoglucomutase: HWI77_12625.
L-Homoserine <=> O-Phospho-L-homoserine. ATP + L-Homoserine <=> ADP + O-Phospho-L-homoserine (R01771, EC 2.7.1.39). Catalysed by phosphoserine / homoserine phosphotransferase: thrH; homoserine kinase type II: HWI77_00990.
O-Phospho-L-homoserine <=> L-Threonine. O-Phospho-L-homoserine + H2O <=> L-Threonine + Orthophosphate (R01466, EC 4.2.3.1). Catalysed by threonine synthase: HWI77_15730.
L-Homoserine <=> L-Aspartate 4-semialdehyde. L-Homoserine + NAD+ <=> L-Aspartate 4-semialdehyde + NADH + H+ (R01773, EC 1.1.1.3). Catalysed by homoserine dehydrogenase: HWI77_15725.
L-Homoserine <=> L-Aspartate 4-semialdehyde. L-Homoserine + NADP+ <=> L-Aspartate 4-semialdehyde + NADPH + H+ (R01775, EC 1.1.1.3). Catalysed by homoserine dehydrogenase: HWI77_15725.
L-Homoserine <=> O-Succinyl-L-homoserine. Succinyl-CoA + L-Homoserine <=> CoA + O-Succinyl-L-homoserine (R01777, EC 2.3.1.46). Catalysed by homoserine O-acetyltransferase/O-succinyltransferase: HWI77_02270.
LL-2,6-Diaminoheptanedioate <=> meso-2,6-Diaminoheptanedioate (R02735, EC 5.1.1.7). Catalysed by diaminopimelate epimerase: dapF (HWI77_05020).
meso-2,6-Diaminoheptanedioate <=> L-Lysine. meso-2,6-Diaminoheptanedioate <=> L-Lysine + CO2 (R00451, EC 4.1.1.20). Catalysed by diaminopimelate decarboxylase: lysA (HWI77_05015).
2-Carboxy-2,5-dihydro-5-oxofuran-2-acetate <=> 3-Carboxy-cis,cis-muconate (R03307, EC 5.5.1.2). Catalysed by 3-carboxy-cis,cis-muconate cycloisomerase: pcaB (HWI77_09995).
2-Carboxy-2,5-dihydro-5-oxofuran-2-acetate <=> 2-Oxo-2,3-dihydrofuran-5-acetate. 2-Carboxy-2,5-dihydro-5-oxofuran-2-acetate <=> 2-Oxo-2,3-dihydrofuran-5-acetate + CO2 (R03470, EC 4.1.1.44). Catalysed by 4-carboxymuconolactone decarboxylase: HWI77_14190.
Geraniol <=> Geranial. Geraniol + NADP+ <=> Geranial + NADPH + H+ (R03581, EC 1.1.1.183). Catalysed by alcohol/geraniol dehydrogenase (NADP+): HWI77_00240, HWI77_17310.
Geranoyl-CoA <=> 3-(4-Methylpent-3-en-1-yl)pent-2-enedioyl-CoA. ATP + Geranoyl-CoA + HCO3- <=> ADP + Orthophosphate + 3-(4-Methylpent-3-en-1-yl)pent-2-enedioyl-CoA (R03494, EC 6.4.1.5). Catalysed by geranyl-CoA carboxylase alpha subunit: HWI77_02530.
3-Hydroxy-3-(4-methylpent-3-en-1-yl)glutaryl-CoA <=> 7-Methyl-3-oxo-6-octenoyl-CoA. 3-Hydroxy-3-(4-methylpent-3-en-1-yl)glutaryl-CoA <=> 7-Methyl-3-oxo-6-octenoyl-CoA + Acetate (R08090, EC 4.1.3.4). Catalysed by hydroxymethylglutaryl-CoA lyase: HWI77_08145.
7-Methyl-3-oxo-6-octenoyl-CoA <=> 5-Methylhex-4-enoyl-CoA + Acetyl-CoA. 7-Methyl-3-oxo-6-octenoyl-CoA + CoA <=> 5-Methylhex-4-enoyl-CoA + Acetyl-CoA (R08091, EC 2.3.1.16). Catalysed by acetyl-CoA acyltransferase: fadA.
(2E)-5-Methylhexa-2,4-dienoyl-CoA <=> 3-Hydroxy-5-methylhex-4-enoyl-CoA. (2E)-5-Methylhexa-2,4-dienoyl-CoA + H2O <=> 3-Hydroxy-5-methylhex-4-enoyl-CoA (R08093, EC 4.2.1.17). Catalysed by 3-hydroxyacyl-CoA dehydrogenase / enoyl-CoA hydratase / 3-hydroxybutyryl-CoA epimerase: HWI77_03150; 3-hydroxyacyl-CoA dehydrogenase / enoyl-CoA hydratase / 3-hydroxybutyryl-CoA epimerase / enoyl-CoA isomerase: fadB.
3-Hydroxy-5-methylhex-4-enoyl-CoA <=> 5-Methyl-3-oxo-4-hexenoyl-CoA. 3-Hydroxy-5-methylhex-4-enoyl-CoA + NAD+ <=> 5-Methyl-3-oxo-4-hexenoyl-CoA + NADH + H+ (R08094, EC 1.1.1.35). Catalysed by 3-hydroxyacyl-CoA dehydrogenase / enoyl-CoA hydratase / 3-hydroxybutyryl-CoA epimerase: HWI77_03150; 3-hydroxyacyl-CoA dehydrogenase / enoyl-CoA hydratase / 3-hydroxybutyryl-CoA epimerase / enoyl-CoA isomerase: fadB.
5-Methyl-3-oxo-4-hexenoyl-CoA <=> 3-Methylcrotonyl-CoA. 5-Methyl-3-oxo-4-hexenoyl-CoA + CoA <=> 3-Methylcrotonyl-CoA + Acetyl-CoA (R08095, EC 2.3.1.16). Catalysed by acetyl-CoA acyltransferase: fadA.
O-Phospho-L-serine <=> 3-Phosphonooxypyruvate. O-Phospho-L-serine + 2-Oxoglutarate <=> 3-Phosphonooxypyruvate + L-Glutamate (R04173, EC 2.6.1.52). Catalysed by phosphoserine aminotransferase: serC (HWI77_05085).
2,3,4,5-Tetrahydrodipicolinate <=> (2S,4S)-4-Hydroxy-2,3,4,5-tetrahydrodipicolinate. 2,3,4,5-Tetrahydrodipicolinate + NAD+ + H2O <=> (2S,4S)-4-Hydroxy-2,3,4,5-tetrahydrodipicolinate + NADH + H+ (R04198, EC 1.17.1.8). Catalysed by 4-hydroxy-tetrahydrodipicolinate reductase: dapB (HWI77_00205).
2,3,4,5-Tetrahydrodipicolinate <=> (2S,4S)-4-Hydroxy-2,3,4,5-tetrahydrodipicolinate. 2,3,4,5-Tetrahydrodipicolinate + NADP+ + H2O <=> (2S,4S)-4-Hydroxy-2,3,4,5-tetrahydrodipicolinate + NADPH + H+ (R04199, EC 1.17.1.8). Catalysed by 4-hydroxy-tetrahydrodipicolinate reductase: dapB.
2,3,4,5-Tetrahydrodipicolinate <=> N-Succinyl-2-L-amino-6-oxoheptanedioate. Succinyl-CoA + 2,3,4,5-Tetrahydrodipicolinate + H2O <=> CoA + N-Succinyl-2-L-amino-6-oxoheptanedioate (R04365, EC 2.3.1.117). Catalysed by 2,3,4,5-tetrahydropyridine-2,6-dicarboxylate N-succinyltransferase: dapD (HWI77_05350).
N-Succinyl-LL-2,6-diaminoheptanedioate <=> N-Succinyl-2-L-amino-6-oxoheptanedioate. N-Succinyl-LL-2,6-diaminoheptanedioate + 2-Oxoglutarate <=> N-Succinyl-2-L-amino-6-oxoheptanedioate + L-Glutamate (R04475, EC 2.6.1.17). Catalysed by N-succinyldiaminopimelate aminotransferase: dapC (HWI77_06770).
Chloroacetaldehyde <=> Chloroacetic acid. Chloroacetaldehyde + NAD+ + H2O <=> Chloroacetic acid + NADH + H+ (R05286, EC 1.2.1.3). Catalysed by aldehyde dehydrogenase (NAD+): HWI77_11250.
trans-3-Chloro-2-propene-1-ol <=> trans-3-Chloroallyl aldehyde. trans-3-Chloro-2-propene-1-ol + NAD+ <=> trans-3-Chloroallyl aldehyde + NADH + H+ (R05233, EC 1.1.1.1). Catalysed by alcohol dehydrogenase: HWI77_03905, HWI77_07310; S-(hydroxymethyl)glutathione dehydrogenase / alcohol dehydrogenase: HWI77_08405; alcohol dehydrogenase: HWI77_08335.
trans-3-Chloroallyl aldehyde <=> trans-3-Chloroacrylic acid. trans-3-Chloroallyl aldehyde + H2O <=> trans-3-Chloroacrylic acid + 2 H+ (R05237, EC 1.2.1.3). Catalysed by aldehyde dehydrogenase (NAD+): HWI77_11250.
cis-3-Chloro-2-propene-1-ol <=> cis-3-Chloroallyl aldehyde. cis-3-Chloro-2-propene-1-ol + NAD+ <=> cis-3-Chloroallyl aldehyde + NADH + H+ (R05234, EC 1.1.1.1). Catalysed by alcohol dehydrogenase: HWI77_03905, HWI77_07310; S-(hydroxymethyl)glutathione dehydrogenase / alcohol dehydrogenase: HWI77_08405; alcohol dehydrogenase: HWI77_08335.
cis-3-Chloroallyl aldehyde <=> cis-3-Chloroacrylic acid. cis-3-Chloroallyl aldehyde + H2O <=> cis-3-Chloroacrylic acid + 2 H+ (R05238, EC 1.2.1.3). Catalysed by aldehyde dehydrogenase (NAD+): HWI77_11250.
Benzoylacetyl-CoA <=> Benzoyl-CoA. Benzoylacetyl-CoA + CoA <=> Benzoyl-CoA + Acetyl-CoA (R05506, EC 2.3.1.16). Catalysed by acetyl-CoA acyltransferase: fadA.
Phenylpropanoate <=> cis-3-(Carboxy-ethyl)-3,5-cyclo-hexadiene-1,2-diol. Phenylpropanoate + Oxygen + NADH + H+ <=> cis-3-(Carboxy-ethyl)-3,5-cyclo-hexadiene-1,2-diol + NAD+ (R06782, EC 1.14.12.19). Catalysed by 3-phenylpropionate/trans-cinnamate dioxygenase ferredoxin reductase component: HWI77_11030.
Urea-1-carboxylate <=> CO2. Urea-1-carboxylate + H2O <=> 2 CO2 + 2 Ammonia (R00005, EC 3.5.1.54). Catalysed by allophanate hydrolase: atzF (HWI77_08395).
N-Cyclohexylformamide <=> Cyclohexyl isocyanide. N-Cyclohexylformamide <=> Cyclohexyl isocyanide + H2O (R05771, EC 4.2.1.103). Catalysed by cyclohexyl-isocyanide hydratase: HWI77_19085.
1-Hydroxymethylnaphthalene <=> 1-Naphthaldehyde. 1-Hydroxymethylnaphthalene + NAD+ <=> 1-Naphthaldehyde + NADH + H+ (R06917, EC 1.1.1.1). Catalysed by alcohol dehydrogenase: HWI77_03905, HWI77_07310; S-(hydroxymethyl)glutathione dehydrogenase / alcohol dehydrogenase: HWI77_08405; alcohol dehydrogenase: HWI77_08335.
(2-Naphthyl)methanol <=> 2-Naphthaldehyde. (2-Naphthyl)methanol + NAD+ <=> 2-Naphthaldehyde + NADH + H+ (R06927, EC 1.1.1.1). Catalysed by alcohol dehydrogenase: HWI77_03905, HWI77_07310; S-(hydroxymethyl)glutathione dehydrogenase / alcohol dehydrogenase: HWI77_08405; alcohol dehydrogenase: HWI77_08335.
2-Phenylacetamide <=> Phenylacetic acid. 2-Phenylacetamide + H2O <=> Phenylacetic acid + Ammonia (R02540, EC 3.5.1.4). Catalysed by amidase: HWI77_07385.
Benzamide <=> Benzoate. Benzamide + H2O <=> Benzoate + Ammonia (R05590, EC 3.5.1.4). Catalysed by amidase: HWI77_07385.
Trinitrotoluene <=> 4-Hydroxylamino-2,6-dinitrotoluene. Trinitrotoluene + 2 NADPH + 2 H+ <=> 4-Hydroxylamino-2,6-dinitrotoluene + 2 NADP+ + H2O (R08014, EC 1.-.-.-). Catalysed by nitroreductase / dihydropteridine reductase: nfsB (HWI77_06195).
Trinitrotoluene <=> 4-Hydroxylamino-2,6-dinitrotoluene. Trinitrotoluene + 2 NADH + 2 H+ <=> 4-Hydroxylamino-2,6-dinitrotoluene + 2 NAD+ + H2O (R08017, EC 1.-.-.-). Catalysed by nitroreductase / dihydropteridine reductase: nfsB.
Trinitrotoluene <=> 2-Hydroxylamino-4,6-dinitrotoluene. Trinitrotoluene + 2 NADH + 2 H+ <=> 2-Hydroxylamino-4,6-dinitrotoluene + 2 NAD+ + H2O (R08042, EC 1.-.-.-). Catalysed by nitroreductase / dihydropteridine reductase: nfsB.
Nerol <=> cis-Citral. Nerol + NADP+ <=> cis-Citral + NADPH + H+ (R08083, EC 1.1.1.183). Catalysed by alcohol/geraniol dehydrogenase (NADP+): HWI77_00240, HWI77_17310.
Links (R)-(+)-Citronellal and Citronellate. (R)-(+)-Citronellal + NAD+ + H2O <=> Citronellate + NADH + H+ (R08087, EC 1.2.1.-). Catalysed by citronellol/citronellal dehydrogenase: HWI77_02510.
Links (S)-(-)-Citronellal and Citronellate. (S)-(-)-Citronellal + NAD+ + H2O <=> Citronellate + NADH + H+ (R08096, EC 1.2.1.-). Catalysed by citronellol/citronellal dehydrogenase: HWI77_02510.
2-Fluorobenzoate <=> 2-Fluorocyclohexadiene-cis,cis-1,2-diol-1-carboxylate. 2-Fluorobenzoate + NADH + H+ + Oxygen <=> 2-Fluorocyclohexadiene-cis,cis-1,2-diol-1-carboxylate + NAD+ (R08100, EC 1.14.12.10). Catalysed by benzoate/toluate 1,2-dioxygenase subunit alpha: benA; benzoate/toluate 1,2-dioxygenase subunit beta: benB; benzoate/toluate 1,2-dioxygenase reductase component: HWI77_08290.
2-Fluorobenzoate <=> 6-Fluorocyclohexadiene-cis,cis-1,2-diol-1-carboxylate. 2-Fluorobenzoate + NADH + H+ + Oxygen <=> 6-Fluorocyclohexadiene-cis,cis-1,2-diol-1-carboxylate + NAD+ (R08101, EC 1.14.12.10). Catalysed by benzoate/toluate 1,2-dioxygenase subunit alpha: benA; benzoate/toluate 1,2-dioxygenase subunit beta: benB; benzoate/toluate 1,2-dioxygenase reductase component: HWI77_08290.
3-Fluorobenzoate <=> 3-Fluorocyclohexadiene-cis,cis-1,2-diol-1-carboxylate. 3-Fluorobenzoate + NADH + Oxygen + H+ <=> 3-Fluorocyclohexadiene-cis,cis-1,2-diol-1-carboxylate + NAD+ (R08108, EC 1.14.12.10). Catalysed by benzoate/toluate 1,2-dioxygenase subunit alpha: benA; benzoate/toluate 1,2-dioxygenase subunit beta: benB; benzoate/toluate 1,2-dioxygenase reductase component: HWI77_08290.
3-Fluorocyclohexadiene-cis,cis-1,2-diol-1-carboxylate <=> 3-Fluorocatechol. 3-Fluorocyclohexadiene-cis,cis-1,2-diol-1-carboxylate + NAD+ <=> 3-Fluorocatechol + NADH + CO2 + H+ (R08111, EC 1.3.1.25). Catalysed by dihydroxycyclohexadiene carboxylate dehydrogenase: HWI77_08295.
3-Fluorobenzoate <=> 5-Fluorocyclohexadiene-cis,cis-1,2-diol-1-carboxylate. 3-Fluorobenzoate + NADH + H+ + Oxygen <=> 5-Fluorocyclohexadiene-cis,cis-1,2-diol-1-carboxylate + NAD+ (R08109, EC 1.14.12.10). Catalysed by benzoate/toluate 1,2-dioxygenase subunit alpha: benA; benzoate/toluate 1,2-dioxygenase subunit beta: benB; benzoate/toluate 1,2-dioxygenase reductase component: HWI77_08290.
5-Fluorocyclohexadiene-cis,cis-1,2-diol-1-carboxylate <=> 4-Fluorocatechol. 5-Fluorocyclohexadiene-cis,cis-1,2-diol-1-carboxylate + NAD+ <=> 4-Fluorocatechol + NADH + CO2 + H+ (R08112, EC 1.3.1.25). Catalysed by dihydroxycyclohexadiene carboxylate dehydrogenase: HWI77_08295.
4-Fluorobenzoate <=> 4-Fluorocyclohexadiene-cis,cis-1,2-diol-1-carboxylate. 4-Fluorobenzoate + NADH + H+ + Oxygen <=> 4-Fluorocyclohexadiene-cis,cis-1,2-diol-1-carboxylate + NAD+ (R08110, EC 1.14.12.10). Catalysed by benzoate/toluate 1,2-dioxygenase subunit alpha: benA; benzoate/toluate 1,2-dioxygenase subunit beta: benB; benzoate/toluate 1,2-dioxygenase reductase component: HWI77_08290.
4-Fluorocyclohexadiene-cis,cis-1,2-diol-1-carboxylate <=> 4-Fluorocatechol. 4-Fluorocyclohexadiene-cis,cis-1,2-diol-1-carboxylate + NAD+ <=> 4-Fluorocatechol + NADH + CO2 + H+ (R08113, EC 1.3.1.25). Catalysed by dihydroxycyclohexadiene carboxylate dehydrogenase: HWI77_08295.
(R)-Lactate <=> Methylglyoxal. (R)-Lactate <=> Methylglyoxal + H2O (R09796, EC 4.2.1.130). Catalysed by D-lactate dehydratase / protein deglycase: hchA (HWI77_08360), hchA (HWI77_17645).
Links beta-Citronellol and (R)-(+)-Citronellal. beta-Citronellol + NAD+ <=> (R)-(+)-Citronellal + NADH + H+ (R10125, EC 1.1.1.-). Catalysed by citronellol/citronellal dehydrogenase: HWI77_02510.
Links (-)-Citronellol and (S)-(-)-Citronellal. (-)-Citronellol + NAD+ <=> (S)-(-)-Citronellal + NADH + H+ (R10126, EC 1.1.1.-). Catalysed by citronellol/citronellal dehydrogenase: HWI77_02510.
Methanesulfonic acid <=> Sulfite. Methanesulfonic acid + Reduced FMN + Oxygen <=> FMN + Sulfite + H2O + Formaldehyde (R10206, EC 1.14.14.34, 1.14.14.5). Catalysed by FMN reductase: msuE (HWI77_00810); alkanesulfonate monooxygenase: ssuD (HWI77_16710).
3,24-Dioxocholest-4-en-26-oyl-CoA <=> 3-Oxochol-4-en-24-oyl-CoA. 3,24-Dioxocholest-4-en-26-oyl-CoA + CoA <=> 3-Oxochol-4-en-24-oyl-CoA + Propanoyl-CoA (R13467, EC 2.3.1.16). Catalysed by acetyl-CoA acyltransferase: fadA.
3,22-Dioxochol-4-en-24-oyl-CoA <=> 3-Oxopregnene-20-carboxyl-CoA. 3,22-Dioxochol-4-en-24-oyl-CoA + CoA <=> 3-Oxopregnene-20-carboxyl-CoA + Acetyl-CoA (R13471, EC 2.3.1.16). Catalysed by acetyl-CoA acyltransferase: fadA.
3-[(3aS,4S,5R,7aS)-5-Hydroxy-7a-methyl-1-oxooctahydro-1H-inden-4-yl]-3-oxopropanoyl-CoA <=> (3aS,4S,5R,7aS)-5-Hydroxy-7a-methyl-1-oxooctahydro-1H-indene-4-carboxyl-CoA + Acetyl-CoA. 3-[(3aS,4S,5R,7aS)-5-Hydroxy-7a-methyl-1-oxooctahydro-1H-inden-4-yl]-3-oxopropanoyl-CoA + CoA <=> (3aS,4S,5R,7aS)-5-Hydroxy-7a-methyl-1-oxooctahydro-1H-indene-4-carboxyl-CoA + Acetyl-CoA (R13479, EC 2.3.1.16). Catalysed by acetyl-CoA acyltransferase: fadA.
9-Carboxy-6-methyl-3,7-dioxononanoyl-CoA <=> 7-Carboxy-4-methyl-5-oxoheptanoyl-CoA. 9-Carboxy-6-methyl-3,7-dioxononanoyl-CoA + CoA <=> 7-Carboxy-4-methyl-5-oxoheptanoyl-CoA + Acetyl-CoA (R13483, EC 2.3.1.16). Catalysed by acetyl-CoA acyltransferase: fadA.
Guanidine <=> Carboxyguanidine. ATP + Guanidine + HCO3- <=> ADP + Orthophosphate + Carboxyguanidine (R13626, EC 6.3.4.26). Catalysed by urea/guanidine carboxylase: uca (HWI77_08390), uca (HWI77_09450).

Other genes on the map
fdx (HWI77_06345): ferredoxin, 2Fe-2S [K04755]
sfnG (HWI77_00805): dimethylsulfone monooxygenase [K17228; EC 1.14.14.35]

This pathway is Microbial metabolism in diverse environments - Acinetobacter venetianus.
KEGG pathway avz01120

Modules complete in this genome
Pentose phosphate pathway, non-oxidative phase, fructose-6P => ribose-5P (M00007)
Benzoate degradation, benzoate => catechol / methylbenzoate => methylcatechol (M00551)
Phosphate acetyltransferase-acetate kinase pathway, acetyl-CoA => acetate (M00579)
CAM (Crassulacean acid metabolism), dark (M00168)
Methylcitrate cycle (M00982)

Related pathways
Glycolysis / Gluconeogenesis; Citrate cycle (TCA cycle); Pentose phosphate pathway; Fructose and mannose metabolism; Ascorbate and aldarate metabolism; Purine metabolism; Glycine, serine and threonine metabolism; Lysine biosynthesis; Lysine degradation; Tyrosine metabolism; Phenylalanine metabolism; Chlorocyclohexane and chlorobenzene degradation; Benzoate degradation; Fluorobenzoate degradation; Inositol phosphate metabolism; Pyruvate metabolism; Xylene degradation; Toluene degradation; Chloroalkane and chloroalkene degradation; Naphthalene degradation; Aminobenzoate degradation; Glyoxylate and dicarboxylate metabolism; Nitrotoluene degradation; Styrene degradation; Methane metabolism; Carbon fixation by Calvin cycle; Other carbon fixation pathways; Vitamin B6 metabolism; Nicotinate and nicotinamide metabolism; Atrazine degradation; Pinene, camphor and geraniol degradation; Nitrogen metabolism; Sulfur metabolism; Caprolactam degradation
